One subsystem of KBase model GCF_000015285.1, a genome-scale metabolic model of Psychromonas ingrahamii 37: 22 reactions and 15 genes.
The model file names no subsystems; reactions are grouped by the subsystem or pathway that their identifiers have in BiGG, VMH, KEGG or MetaCyc, so a group may be only a fragment of its pathway.

- 4 H+ + UroporphyrinogenI ⇌ 4 CO2 + CoproporphyrinogenI in the cytosol. Uroporphyrinogen I carboxy-lyase (EC 4.1.1.37), encoded by PING_RS16605.
- ATP + H+ + Cob(I)yrinate diamide ⇌ Triphosphate + Adenosyl cobyrinate diamide in the cytosol. ATP:cob(I)yrinic acid-a,c-diamide Cobeta-adenosyltransferase (EC 2.5.1.17), encoded by PING_RS01125.
- ATP + H+ + Cobinamide ⇌ Triphosphate + Adenosyl cobinamide in the cytosol. ATP:cobinamide Cobeta-adenosyltransferase (EC 2.5.1.17), encoded by PING_RS01125.
- ATP + Adenosyl cobinamide → ADP + H+ + Adenosyl cobinamide phosphate in the cytosol. Adenosyl cobinamide kinase (EC 2.7.1.156), no gene assigned.
- GTP + Adenosyl cobinamide phosphate → PPi + H+ + Adenosylcobinamide-GDP in the cytosol. Adenosyl cobinamide phosphate guanyltransferase (EC 2.7.7.62), no gene assigned.
- alpha-Ribazole + Adenosylcobinamide-GDP → H+ + GMP + Calomide in the cytosol. Adenosylcobalamin 5'-phosphate synthase (EC 2.7.8.26), no gene assigned.
- 2 5-Aminolevulinate → 2 H2O + H+ + Porphobilinogen in the cytosol. 5-aminolevulinate hydro-lyase (adding 5-aminolevulinate and cyclizing; porphobilinogen-forming) (EC 4.2.1.24), encoded by PING_RS01705.
- H2O + 4 Porphobilinogen → 4 NH3 + Hydroxymethylbilane in the cytosol. porphobilinogen:(4-[2-carboxyethyl]-3-[carboxymethyl]pyrrol-2-yl)methyltransferase (hydrolysing) (EC 2.5.1.61, 4.3.1.8), encoded by PING_RS18780.
- Hydroxymethylbilane ⇌ H2O + UroporphyrinogenIII in the cytosol. Hydroxymethylbilane hydro-lyase(cyclizing) (EC 4.2.1.75), encoded by PING_RS18775.
- 4 H+ + UroporphyrinogenIII ⇌ 4 CO2 + CoproporphyrinogenIII in the cytosol. Uroporphyrinogen-III carboxy-lyase (EC 4.1.1.37), encoded by PING_RS16605.
- 2 S-Adenosyl-L-methionine + CoproporphyrinogenIII ⇌ 2 CO2 + 2 L-Methionine + ProtoporphyrinogenIX + 2 5'-Deoxyadenosine in the cytosol. coproporphyrinogen-III:S-adenosyl-L-methionine oxidoreductase(decarboxylating) (EC 1.3.98.3, 1.3.99.22), encoded by PING_RS01095.
- O2 + 2 H+ + CoproporphyrinogenIII ⇌ 2 H2O + 2 CO2 + ProtoporphyrinogenIX in the cytosol. Coproporphyrinogen:oxygen oxidoreductase(decarboxylating) (EC 1.3.3.3), encoded by PING_RS11580.
- 5-Aminolevulinate ⇌ L-Glutamate1-semialdehyde in the cytosol. (S)-4-Amino-5-oxopentanoate 4,5-aminomutase (EC 5.4.3.8), encoded by PING_RS04555.
- NADPH + H+ + L-Glutamyl-tRNA-Glu ⇌ NADP + L-Glutamate1-semialdehyde + tRNA-Glu in the cytosol. L-glutamate-semialdehyde: NADP+ oxidoreductase(L-glutamyl-tRNA(Glu)-forming) (EC 1.2.1.70), encoded by PING_RS08400.
- ATP + L-Glutamate + tRNA-Glu → PPi + AMP + H+ + L-Glutamyl-tRNA-Glu in the cytosol. L-Glutamate:tRNA(Glu) ligase (AMP-forming) (EC 6.1.1.17, 6.1.1.24), encoded by PING_RS08505.
- 2 H+ + Siroheme ⇌ Sirohydrochlorin + Fe2+ in the cytosol. S-Adenosyl-L-methionine:uroporphyrin-III C-methyltransferase (EC 4.99.1.4), encoded by PING_RS14210 and PING_RS01610.
- O2 + 4 H+ + 4 Fe2+ ⇌ 2 H2O + 4 fe3 in the cytosol. Fe(II):oxygen oxidoreductase (EC 1.16.3.1), encoded by PING_RS10585.
- Protoporphyrin + Fe2+ ⇌ Heme + 2 H+ in the cytosol. protoheme ferro-lyase (protoporphyrin-forming) (EC 4.99.1.1), encoded by PING_RS13050.
- H2O + Heme + Farnesyldiphosphate ⇌ PPi + H+ + hemeO in the cytosol. protoheme IX farnesyltransferase (EC 2.5.1.-), encoded by PING_RS13990.
- Nicotinate ribonucleotide + Dimethylbenzimidazole → H+ + Niacin + alpha-Ribazole 5'-phosphate in the cytosol. Nicotinate-nucleotide:dimethylbenzimidazole phospho-D-ribosyltransferase (EC 2.4.2.21), no gene assigned.
- H2O + alpha-Ribazole 5'-phosphate → Phosphate + alpha-Ribazole in the cytosol. alpha-ribazole 5-phosphate phosphatase (EC 3.1.3.73), no gene assigned.
- NAD + Precorrin 2 → NADH + 2 H+ + Sirohydrochlorin in the cytosol. S-Adenosyl-L-methionine:uroporphyrin-III C-methyltransferase (EC 1.3.1.76), no gene assigned.

Subsystem: Porphyrin and chlorophyll metabolism